De Novo Triacylglycerol Biosynthesis TG(18:0/14:0/24:0) (SMP0018246, PW019121)

Organism: Homo sapiens
Category: Metabolite Pathway / Metabolic

Steps
1. NADH + Dihydroxyacetone phosphate + Hydrogen Ion => NAD + Glycerol 3-phosphate; enzyme: Glycerol-3-phosphate dehydrogenase [NAD(+)], cytoplasmic (GPD1)
2. Stearoyl-CoA + Glycerol 3-phosphate => Coenzyme A + LPA(18:0/0:0); enzyme: Glycerol-3-phosphate acyltransferase 1, mitochondrial (GPAM)
3. LPA(18:0/0:0) + Tetradecanoyl-CoA => Coenzyme A + PA(18:0/14:0); enzyme: 1-acyl-sn-glycerol-3-phosphate acyltransferase alpha (AGPAT1)
4. Water + PA(18:0/14:0) => DG(18:0/14:0/0:0) + Phosphate; enzyme: Phosphatidate phosphatase LPIN1 (LPIN1)
5. Tetracosanoyl-CoA + DG(18:0/14:0/0:0) => Coenzyme A + TG(18:0/14:0/24:0); enzyme: Diacylglycerol O-acyltransferase 1 (DGAT1)

Linked pathways
Glycolysis via Dihydroxyacetone phosphate

Proteins
Glycerol-3-phosphate acyltransferase 1, mitochondrial (GPAM, Q9HCL2); Glycerol-3-phosphate dehydrogenase [NAD(+)], cytoplasmic (GPD1, P21695); 1-acyl-sn-glycerol-3-phosphate acyltransferase alpha (AGPAT1, Q99943); Diacylglycerol O-acyltransferase 1 (DGAT1, O75907); Phosphatidate phosphatase LPIN1 (LPIN1, Q14693)

Metabolites
Coenzyme A; DG(18:0/14:0/0:0); Dihydroxyacetone phosphate; Glycerol 3-phosphate; Hydrogen Ion; LPA(18:0/0:0); NAD; NADH; PA(18:0/14:0); Phosphate; Stearoyl-CoA; TG(18:0/14:0/24:0); Tetracosanoyl-CoA; Tetradecanoyl-CoA; Water

Summary
A triglyceride (TG, triacylglycerol, TAG, or triacylglyceride) is an ester derived from glycerol and three fatty acids. Triglycerides are the main constituents of body fat in humans and other animals, as well as vegetable fat. They are also present in the blood to enable the bidirectional transference of adipose fat and blood glucose from the liver, and are a major component of human skin oils. (Wikipedia) De novo biosynthesis of triglycerides is also known as the phosphatidic acid pathway, and it is mainly associated with the liver and adipose tissue. All membrane-localized enzymes are coloured dark green in the image. First, dihydroxyacetone phosphate (or glycerone phosphate) from glycolysis is used by the cytosolic enzyme glycerol-3-phosphate dehydrogenase [NAD(+)] to synthesize sn-glycerol 3-phosphate. Second, the mitochondrial outer membrane enzyme glycerol-3-phosphate acyltransferase esterifies an acyl-group to the sn-1 position of sn-glycerol 3-phosphate to form 1-acyl-sn-glycerol 3-phosphate (lysophosphatidic acid or LPA). The next three steps are localized to the endoplasmic reticulum membrane. The enzyme 1-acyl-sn-glycerol-3-phosphate acyltransferase converts LPA into phosphatidic acid (1,2-diacyl-sn-glycerol 3-phosphate) by esterifying an acyl-group to the sn-2 position of the glycerol backbone. Next, magnesium-dependent phosphatidate phosphatase catalyzes the conversion of phosphatidic acid into diacylglycerol. Last, the enzyme diacylglycerol O-acyltransferase synthesizes triacylglycerol from diacylglycerol and a fatty acyl-CoA.

References
PMID 18238778, PMID 21873652, PMID 16214399, PMID 8944226, PMID 24549054, PMID 7772607, PMID 14702039, PMID 17974005